One subsystem of mitocore_updated_16_01 (prashantbajpai/metabolic-model-of-mitochondria), a genome-scale metabolic model of Homo sapiens: 8 reactions and 7 genes.
The model file names no subsystems; reactions are grouped by the subsystem or pathway that their identifiers have in BiGG, VMH, KEGG or MetaCyc, so a group may be only a fragment of its pathway.

1. G6PDH2r beta-D-Glucose 6-phosphate + NADP+ --> D-Glucono-1,5-lactone 6-phosphate + NADPH + H+, EC 1.1.1.363, 1.1.1.49
   D-Glucose 6-phosphate + NADP -> D-Glucono-1,5-lactone 6-phosphate + H + NADPH  (cytosol)
   Genes: G6PD

2. PGL D-Glucono-1,5-lactone 6-phosphate + H2O --> 6-Phospho-D-gluconate, EC 3.1.1.31
   D-Glucono-1,5-lactone 6-phosphate + H2O -> 6-Phospho-D-gluconate + H  (cytosol)
   Genes: PGLS

3. GND 6-Phospho-D-gluconate + NADP+ --> D-Ribulose 5-phosphate + CO2 + NADPH + H+, EC 1.1.1.351, 1.1.1.44
   6-Phospho-D-gluconate + NADP <-> CO2 + NADPH + D-Ribulose 5-phosphate  (cytosol)
   Genes: PGD

4. RPI D-Ribose 5-phosphate --> D-Ribulose 5-phosphate, EC 5.3.1.6
   D-Ribose 5-phosphate <-> D-Ribulose 5-phosphate  (cytosol)
   Genes: RPIA

5. RPE D-Ribulose 5-phosphate --> D-Xylulose 5-phosphate, EC 5.1.3.1
   D-Ribulose 5-phosphate <-> D-Xylulose 5-phosphate  (cytosol)
   Genes: RPEL1

6. TKT1 D-Ribose 5-phosphate + D-Xylulose 5-phosphate --> Sedoheptulose 7-phosphate + D-Glyceraldehyde 3-phosphate, EC 2.2.1.1
   D-Ribose 5-phosphate + D-Xylulose 5-phosphate <-> D-Glyceraldehyde 3-phosphate + Sedoheptulose 7-phosphate  (cytosol)
   Genes: TKT

7. TALA Sedoheptulose 7-phosphate + D-Glyceraldehyde 3-phosphate --> D-Erythrose 4-phosphate + beta-D-Fructose 6-phosphate, EC 2.2.1.2
   D-Glyceraldehyde 3-phosphate + Sedoheptulose 7-phosphate <-> D-Erythrose 4-phosphate + D-Fructose 6-phosphate  (cytosol)
   Genes: TALDO1

8. TKT2 D-Erythrose 4-phosphate + D-Xylulose 5-phosphate --> beta-D-Fructose 6-phosphate + D-Glyceraldehyde 3-phosphate, EC 2.2.1.1
   D-Erythrose 4-phosphate + D-Xylulose 5-phosphate <-> D-Fructose 6-phosphate + D-Glyceraldehyde 3-phosphate  (cytosol)
   Genes: TKT

Genes: G6PD, PGLS, PGD, RPIA, RPEL1, TKT, TALDO1

Subsystem: Pentose phosphate pathway